One subsystem of FNEF8-bin_25_2 (celawson87/reverseEcology), a genome-scale metabolic model of an organism or community that the file does not name: 3 reactions and 2 genes.
The model file names no subsystems; reactions are grouped by the subsystem or pathway that their identifiers have in BiGG, VMH, KEGG or MetaCyc, so a group may be only a fragment of its pathway.

- H2O + 2-Chloro-4-hydroxy-6-amino-1,3,5-triazine ⇌ H+ + Cl- + Ammelide in the cytosol. 4 ethylamino 2 hydroxy 6 isopropylamino 1 3 5 triazine ethylaminohydrolase (EC 3.5.99.3), encoded by FNEF8-bin_25_2_._CDS_._8824.
- H2O + H+ + Hydroxyatrazine ⇌ Ethylamine + N-Isopropylammelide in the cytosol. 4 Ethylamino 2 hydroxy 6 isopropylamino 1 3 5 triazine ethylaminohydrolase (EC 3.5.4.43, 3.5.99.3), encoded by FNEF8-bin_25_2_._CDS_._8824.
- H2O + Biuret ⇌ NH3 + Allophanate in the cytosol. biuret amidohydrolase (EC 3.5.1.84), encoded by FNEF8-bin_25_2_._CDS_._5972.

Subsystem: Atrazine degradation